One subsystem of blankName (saracardoso/Metabolic_Models), a genome-scale metabolic model of Homo sapiens: 4034 reactions and 586 genes (part 3 of 20).

reaction | equation | compartment | EC | gene rule | PMID
Thiamine Monophosphate Transport, Mitochondrial | H2O [mitochondria] + thiamin-P [cytosol] => H2O [cytosol] + thiamin-P [mitochondria] | several | - | - | 12014993, 9755848 Closed in the default model.
MAR06524 | chloride [extracellular] + Na+ [extracellular] => chloride [cytosol] + Na+ [cytosol] | several | - | SLC12A3 | - Closed in the default model.
MAR06525 | chloride [extracellular] + HCO3- [cytosol] => chloride [cytosol] + HCO3- [extracellular] | several | - | SLC4A1 or CELSR3 or SLC26A4 or SLC26A3 or SLC4A9 or SLC4A3 or SLC4A2 | - Closed in the default model.
MAR06526 | 2 chloride [extracellular] + Na+ [extracellular] + NH4+ [extracellular] => 2 chloride [cytosol] + Na+ [cytosol] + NH4+ [cytosol] | several | - | SLC12A2 or SLC12A1 | -
MAR06527 | chloride [extracellular] + NH4+ [extracellular] => chloride [cytosol] + NH4+ [cytosol] | several | - | SLC12A7 or SLC12A4 or SLC12A6 | - Closed in the default model.
MAR06529 | chloride [extracellular] + 2 formate [cytosol] => chloride [cytosol] + 2 formate [extracellular] | several | - | SLC26A4 | - Closed in the default model.
MAR06038 | formate [extracellular] + L-lactate [cytosol] => formate [cytosol] + L-lactate [extracellular] | several | - | SLC16A8 or SLC16A6 or SLC16A7 or SLC16A3 or SLC16A1 or SLC16A4 or SLC16A5 | 12739169 Closed in the default model.
MAR06016 | formate [cytosol] + pyruvate [extracellular] => formate [extracellular] + pyruvate [cytosol] | several | - | SLC16A8 or SLC16A6 or SLC16A7 or SLC16A3 or SLC16A1 or SLC16A4 or SLC16A5 | 12739169 Closed in the default model.
MAR06041 | (R)-3-hydroxybutanoate [cytosol] + formate [extracellular] => (R)-3-hydroxybutanoate [extracellular] + formate [cytosol] | several | - | SLC16A8 or SLC16A6 or SLC16A7 or SLC16A3 or SLC16A1 or SLC16A4 or SLC16A5 | 12739169 Closed in the default model.
MAR06037 | formate [cytosol] + propanoate [extracellular] => formate [extracellular] + propanoate [cytosol] | several | - | SLC16A8 or SLC16A6 or SLC16A7 or SLC16A3 or SLC16A1 or SLC16A4 or SLC16A5 | 12739169 Closed in the default model.
MAR06017 | propanoate [cytosol] + pyruvate [extracellular] => propanoate [extracellular] + pyruvate [cytosol] | several | - | SLC16A8 or SLC16A6 or SLC16A7 or SLC16A3 or SLC16A1 or SLC16A4 or SLC16A5 | 12739169 Closed in the default model.
MAR06010 | 2-hydroxybutyrate [cytosol] + propanoate [extracellular] => 2-hydroxybutyrate [extracellular] + propanoate [cytosol] | several | - | SLC16A8 or SLC16A6 or SLC16A7 or SLC16A3 or SLC16A1 or SLC16A4 or SLC16A5 | 12739169 Closed in the default model.
MAR06044 | propanoate [cytosol] + retinoate [extracellular] => propanoate [extracellular] + retinoate [cytosol] | several | - | SLC16A8 or SLC16A6 or SLC16A7 or SLC16A3 or SLC16A1 or SLC16A4 or SLC16A5 | 12739169 Closed in the default model.
MAR06042 | L-lactate [cytosol] + propanoate [extracellular] => L-lactate [extracellular] + propanoate [cytosol] | several | - | SLC16A8 or SLC16A6 or SLC16A7 or SLC16A3 or SLC16A1 or SLC16A4 or SLC16A5 | 12739169 Closed in the default model.
MAR05998 | H+ [extracellular] + L-lactate [extracellular] => H+ [cytosol] + L-lactate [cytosol] | several | - | SLC16A8 or SLC16A6 or SLC16A7 or SLC16A3 or SLC16A1 or SLC16A4 or SLC16A5 | 12739169, 18305372 Closed in the default model.
MAR06018 | L-lactate [cytosol] + pyruvate [extracellular] => L-lactate [extracellular] + pyruvate [cytosol] | several | - | SLC16A8 or SLC16A6 or SLC16A7 or SLC16A3 or SLC16A1 or SLC16A4 or SLC16A5 | 12739169 Closed in the default model.
MAR06011 | 2-hydroxybutyrate [cytosol] + L-lactate [extracellular] => 2-hydroxybutyrate [extracellular] + L-lactate [cytosol] | several | - | SLC16A8 or SLC16A6 or SLC16A7 or SLC16A3 or SLC16A1 or SLC16A4 or SLC16A5 | 12739169 Closed in the default model.
MAR06048 | butyrate [extracellular] + L-lactate [cytosol] => butyrate [cytosol] + L-lactate [extracellular] | several | - | SLC16A8 or SLC16A6 or SLC16A7 or SLC16A3 or SLC16A1 or SLC16A4 or SLC16A5 | 12739169 Closed in the default model.
MAR06051 | butyrate [cytosol] + retinoate [extracellular] => butyrate [extracellular] + retinoate [cytosol] | several | - | SLC16A8 or SLC16A6 or SLC16A7 or SLC16A3 or SLC16A1 or SLC16A4 or SLC16A5 | 12739169 Closed in the default model.
MAR06052 | (R)-3-hydroxybutanoate [cytosol] + butyrate [extracellular] => (R)-3-hydroxybutanoate [extracellular] + butyrate [cytosol] | several | - | SLC16A8 or SLC16A6 or SLC16A7 or SLC16A3 or SLC16A1 or SLC16A4 or SLC16A5 | 12739169 Closed in the default model.
Butyrate Mitochondrial Transport via Proton Symport, Reversible | butyrate [cytosol] + H+ [cytosol] <=> H+ [mitochondria] + butyrate [mitochondria] | several | - | SLC16A1 | -
Butyrate Transport via Proton Symport, Reversible | butyrate [extracellular] + H+ [extracellular] <=> butyrate [cytosol] + H+ [cytosol] | several | - | SLC16A1 | 10510291, 11827462, 12739169, 7835905, 8476015, 9508842, 9649795, 9824713
Butyrate Transport by Smct1 | butyrate [extracellular] + Na+ [extracellular] => butyrate [cytosol] + Na+ [cytosol] | several | - | SLC5A8 | - Closed in the default model.
MAR08722 | retinoate [cytosol] => retinoate [endoplasmic reticulum] | several | - | - | -
MAR06050 | (R)-3-hydroxybutanoate [cytosol] + L-lactate [extracellular] => (R)-3-hydroxybutanoate [extracellular] + L-lactate [cytosol] | several | - | SLC16A8 or SLC16A6 or SLC16A7 or SLC16A3 or SLC16A1 or SLC16A4 or SLC16A5 | 12739169 Closed in the default model.
MAR06049 | L-lactate [cytosol] + retinoate [extracellular] => L-lactate [extracellular] + retinoate [cytosol] | several | - | SLC16A8 or SLC16A6 or SLC16A7 or SLC16A3 or SLC16A1 or SLC16A4 or SLC16A5 | 12739169 Closed in the default model.
MAR08515 | L-lactate [extracellular] + Na+ [extracellular] => L-lactate [cytosol] + Na+ [cytosol] | several | - | SLC5A8 | - Closed in the default model.
MAR09622 | L-lactate [cytosol] + urate [extracellular] => L-lactate [extracellular] + urate [cytosol] | several | - | SLC22A12 | - Closed in the default model.
Transport of 15-Keto-Prostaglandin F2A, Lactate Antiport | L-lactate [extracellular] + 15-Keto-Prostaglandin F2A [cytosol] <=> L-lactate [cytosol] + 15-Keto-Prostaglandin F2A [extracellular] | several | 3.1.1.4 | - | 11997326
MAR05411 | H+ [cytosol] + L-lactate [cytosol] <=> H+ [mitochondria] + L-lactate [mitochondria] | several | - | SLC16A1 | 12811560, 18305372
MAR03007 | H+ [cytosol] + L-lactate [cytosol] <=> H+ [peroxisome] + L-lactate [peroxisome] | several | - | SLC16A1 | 12739169, 18305372
Lactate Transport | L-lactate [peroxisome] => L-lactate [cytosol] | several | - | - | 17173541
Transport of L-Lactate via Diffusion, Mitochondrial | L-lactate [cytosol] => L-lactate [mitochondria] | several | 2.3.1.21 | AQP9 | 12096044, 16126913, 9733774 Closed in the default model.
Transport of Prostaglandin E3, Lactate Antiport | L-lactate [extracellular] + prostaglandin E3 [cytosol] <=> L-lactate [cytosol] + prostaglandin E3 [extracellular] | several | - | - | 11997326
Transport of 6-Oxo-Prostaglandin F1Alpha, Lactate Antiport | 6-oxo-prostaglandin F1alpha [cytosol] + L-lactate [extracellular] <=> L-lactate [cytosol] + 6-oxo-prostaglandin F1alpha [extracellular] | several | - | - | 11997326
Transport of 15-Deoxy-Pgd2, Antiport with Lactate | 15-deoxy-PGD2 [cytosol] + L-lactate [extracellular] <=> L-lactate [cytosol] + 15-deoxy-PGD2 [extracellular] | several | - | - | 11997326
MAR06193 | glutathionyl-leukotriene C4 [cytosol] + HCO3- [cytosol] + prostaglandin E3 [extracellular] => glutathionyl-leukotriene C4 [extracellular] + HCO3- [extracellular] + prostaglandin E3 [cytosol] | several | - | SLCO1B1 | 14579113, 11076396 Closed in the default model.
MAR06269 | prostaglandin E3 [cytosol] => prostaglandin E3 [extracellular] | several | - | - | 12883891, 12856180, 11023036, 1554704, 18021224, 4553030, 793184, 8725559, 8781017, 12739169 Closed in the default model.
MAR06194 | HCO3- [cytosol] + prostaglandin E3 [extracellular] + S-glutathionyl-2-4-dinitrobenzene [cytosol] => HCO3- [extracellular] + prostaglandin E3 [cytosol] + S-glutathionyl-2-4-dinitrobenzene [extracellular] | several | - | SLCO1B1 | 14579113, 11076396 Closed in the default model.
Transport of Prostaglandin E3, Intracellular | prostaglandin E3 [nucleus] <=> prostaglandin E3 [cytosol] | several | - | - | -
MAR06195 | HCO3- [cytosol] + prostaglandin E3 [extracellular] + S-glutathionyl-ethacrynic acid [cytosol] => HCO3- [extracellular] + prostaglandin E3 [cytosol] + S-glutathionyl-ethacrynic acid [extracellular] | several | - | SLCO1B1 | 14579113, 11076396 Closed in the default model.
MAR06234 | GSH [cytosol] + HCO3- [cytosol] + prostaglandin E3 [extracellular] => GSH [extracellular] + HCO3- [extracellular] + prostaglandin E3 [cytosol] | several | - | SLCO2A1 | 11076394, 11076396, 14579113 Closed in the default model.
Transport of Prostaglandin A2, Lactate Antiport | L-lactate [extracellular] + prostaglandin A2 [cytosol] => L-lactate [cytosol] + prostaglandin A2 [extracellular] | several | - | - | 11997326 Closed in the default model.
MAR06167 | HCO3- [cytosol] + prostaglandin A2 [extracellular] + S-glutathionyl-2-4-dinitrobenzene [cytosol] => HCO3- [extracellular] + prostaglandin A2 [cytosol] + S-glutathionyl-2-4-dinitrobenzene [extracellular] | several | - | SLCO1B1 | 14579113, 11076396 Closed in the default model.
MAR06260 | prostaglandin A2 [cytosol] => prostaglandin A2 [extracellular] | several | - | - | 12883891, 12856180, 11023036, 1554704, 18021224, 4553030, 793184, 8725559, 8781017, 12739169 Closed in the default model.
MAR06168 | HCO3- [cytosol] + prostaglandin A2 [extracellular] + S-glutathionyl-ethacrynic acid [cytosol] => HCO3- [extracellular] + prostaglandin A2 [cytosol] + S-glutathionyl-ethacrynic acid [extracellular] | several | - | SLCO1B1 | 14579113, 11076396 Closed in the default model.
MAR06225 | GSH [cytosol] + HCO3- [cytosol] + prostaglandin A2 [extracellular] => GSH [extracellular] + HCO3- [extracellular] + prostaglandin A2 [cytosol] | several | - | SLCO2A1 | 11076394, 11076396, 14579113 Closed in the default model.
Transport of Prostaglandin J2, Lactate Antiport | L-lactate [extracellular] + prostaglandin J2 [cytosol] => L-lactate [cytosol] + prostaglandin J2 [extracellular] | several | - | - | 11997326 Closed in the default model.
Transport of Prostaglandin J2, Diffusion | prostaglandin J2 [cytosol] <=> prostaglandin J2 [extracellular] | several | - | - | -
MAR05446 | ATP [cytosol] + H2O [cytosol] + urate [cytosol] => ADP [cytosol] + H+ [cytosol] + Pi [cytosol] + urate [extracellular] | several | - | ABCC4 | 16586096
MAR09198 | urate [extracellular] => urate [cytosol] | several | - | SLC2A9 | - Closed in the default model.
Propionate Transport, Diffusion | propanoate [cytosol] => propanoate [mitochondria] | several | - | - | 8135845 Closed in the default model.
MAR06045 | (R)-3-hydroxybutanoate [cytosol] + propanoate [extracellular] => (R)-3-hydroxybutanoate [extracellular] + propanoate [cytosol] | several | - | SLC16A8 or SLC16A6 or SLC16A7 or SLC16A3 or SLC16A1 or SLC16A4 or SLC16A5 | 12739169 Closed in the default model.
Propionate Transport, Diffusion | propanoate [extracellular] => propanoate [cytosol] | several | - | - | 8135845 Closed in the default model.
Propionate Transport by Smct1 | Na+ [extracellular] + propanoate [extracellular] => Na+ [cytosol] + propanoate [cytosol] | several | - | SLC5A8 | - Closed in the default model.
MAR06040 | formate [cytosol] + retinoate [extracellular] => formate [extracellular] + retinoate [cytosol] | several | - | SLC16A8 or SLC16A6 or SLC16A7 or SLC16A3 or SLC16A1 or SLC16A4 or SLC16A5 | 12739169 Closed in the default model.
MAR08670 | 2 chloride [extracellular] + formate [cytosol] => 2 chloride [cytosol] + formate [extracellular] | several | - | SLC26A6 | -
MAR04944 | formate [cytosol] <=> formate [mitochondria] | several | - | SLC19A1 | 11300510, 16171773, 18288723, 3768436, 911815
MAR08871 | formate [cytosol] <=> formate [nucleus] | several | - | - | -
MAR04942 | formate [cytosol] <=> formate [endoplasmic reticulum] | several | - | SLC19A1 | 11300510, 16171773, 18288723, 3768436, 911815
MAR06532 | 2 chloride [extracellular] + HCO3- [cytosol] => 2 chloride [cytosol] + HCO3- [extracellular] | several | - | SLC4A8 or SLC4A10 or SLC26A6 | - Closed in the default model.
MAR06534 | chloride [extracellular] + 2 HCO3- [cytosol] => chloride [cytosol] + 2 HCO3- [extracellular] | several | - | SLC26A8 or SLC26A7 or SLC26A2 or SLC26A9 | - Closed in the default model.
MAR08671 | chloride [extracellular] + 2 iodide [cytosol] => chloride [cytosol] + 2 iodide [extracellular] | several | - | SLC26A4 | - Closed in the default model.
MAR06989 | iodide [extracellular] + Na+ [extracellular] => iodide [cytosol] + Na+ [cytosol] | several | - | SLC5A5 | - Closed in the default model.
MAR07739 | iodide [cytosol] => iodide [extracellular] | several | - | SLC5A8 | - Closed in the default model.
MAR08924 | iodide [extracellular] + 2 Na+ [extracellular] => iodide [cytosol] + 2 Na+ [cytosol] | several | - | SLC5A5 | - Closed in the default model.
MAR06990 | iodide [cytosol] <=> iodide [endoplasmic reticulum] | several | - | - | -
MAR09591 | alanine [extracellular] + chloride [extracellular] + 2 Na+ [extracellular] => alanine [cytosol] + chloride [cytosol] + 2 Na+ [cytosol] | several | - | SLC6A9 or SLC6A14 | - Closed in the default model.
MAR05458 | alanine [cytosol] + glycine [extracellular] <=> alanine [extracellular] + glycine [cytosol] | several | - | SLC7A5 or SLC7A10 or SLC3A2 | 14770309, 14770310
MAR05077 | alanine [extracellular] => alanine [cytosol] | several | - | (SLC7A8 and SLC3A2) or SLC7A2 or SLC7A5 or SLC36A1 or SLC7A10 or SLC7A1 or SLC43A1 or SLC7A7 or SLC7A3 or SLC43A2 | 12930836, 16288981, 911815, 10049700, 10574970, 11389679, 11557028, 11564694, 12824232, 14574404 Closed in the default model.
MAR05473 | alanine [cytosol] + glutamine [extracellular] <=> alanine [extracellular] + glutamine [cytosol] | several | - | SLC7A5 or SLC7A10 or SLC3A2 | 14770309, 14770310
MAR05305 | alanine [extracellular] + Na+ [extracellular] => alanine [cytosol] + Na+ [cytosol] | several | - | SLC7A2 or SLC6A15 or SLC1A5 or SLC38A1 or SLC1A4 or SLC38A2 or SLC38A4 or SLC7A1 or SLC7A3 or SLC6A19 or SLC6A14 | 12845534, 10823827, 11452978, 15632147 Closed in the default model.
MAR05474 | alanine [cytosol] + serine [extracellular] <=> alanine [extracellular] + serine [cytosol] | several | - | SLC7A5 | 14770309, 14770310
MAR05307 | alanine [extracellular] + H+ [cytosol] + 2 Na+ [extracellular] => alanine [cytosol] + H+ [extracellular] + 2 Na+ [cytosol] | several | - | SLC38A5 or SLC38A3 | - Closed in the default model.
MAR05475 | alanine [cytosol] + methionine [extracellular] <=> alanine [extracellular] + methionine [cytosol] | several | - | SLC7A5 | 14770309, 14770310
MAR05476 | alanine [cytosol] + tryptophan [extracellular] <=> alanine [extracellular] + tryptophan [cytosol] | several | - | SLC7A5 | 14770309, 14770310
MAR05477 | alanine [cytosol] + phenylalanine [extracellular] <=> alanine [extracellular] + phenylalanine [cytosol] | several | - | SLC7A5 | 14770309, 14770310
MAR05478 | alanine [cytosol] + tyrosine [extracellular] <=> alanine [extracellular] + tyrosine [cytosol] | several | - | SLC7A5 | 14770309, 14770310
MAR05479 | alanine [cytosol] + cysteine [extracellular] <=> alanine [extracellular] + cysteine [cytosol] | several | - | SLC7A5 | 14770309, 14770310
MAR05480 | alanine [cytosol] + leucine [extracellular] <=> alanine [extracellular] + leucine [cytosol] | several | - | SLC7A5 | 14770309, 14770310
MAR05481 | alanine [cytosol] + proline [extracellular] <=> alanine [extracellular] + proline [cytosol] | several | - | SLC7A5 | 14770309, 14770310
MAR05482 | alanine [cytosol] + asparagine [extracellular] <=> alanine [extracellular] + asparagine [cytosol] | several | - | SLC7A5 | 14770309, 14770310
MAR05483 | alanine [cytosol] + valine [extracellular] <=> alanine [extracellular] + valine [cytosol] | several | - | SLC7A5 | 14770309, 14770310
MAR05484 | alanine [cytosol] + threonine [extracellular] <=> alanine [extracellular] + threonine [cytosol] | several | - | SLC7A5 | 14770309, 14770310
MAR05485 | alanine [cytosol] + homoserine [extracellular] <=> alanine [extracellular] + homoserine [cytosol] | several | - | SLC7A5 | 14770309, 14770310
MAR05486 | alanine [cytosol] + isoleucine [extracellular] <=> alanine [extracellular] + isoleucine [cytosol] | several | - | SLC7A5 | 14770309, 14770310
MAR05602 | alanine [extracellular] + glycine [cytosol] + Na+ [extracellular] => alanine [cytosol] + glycine [extracellular] + Na+ [cytosol] | several | - | SLC7A6 or SLC7A5 | 14770309, 14770310
MAR05587 | alanine [cytosol] + glycine [extracellular] + Na+ [extracellular] => alanine [extracellular] + glycine [cytosol] + Na+ [cytosol] | several | - | SLC7A6 or SLC7A5 | 14770309, 14770310
MAR05603 | alanine [extracellular] + glutamine [cytosol] + Na+ [extracellular] => alanine [cytosol] + glutamine [extracellular] + Na+ [cytosol] | several | - | SLC7A6 or SLC1A5 | 14770309, 14770310
MAR05618 | alanine [cytosol] + glutamine [extracellular] + Na+ [extracellular] => alanine [extracellular] + glutamine [cytosol] + Na+ [cytosol] | several | - | SLC7A6 or SLC1A5 | 14770309, 14770310
MAR05604 | alanine [extracellular] + Na+ [extracellular] + serine [cytosol] => alanine [cytosol] + Na+ [cytosol] + serine [extracellular] | several | - | SLC7A6 or SLC1A5 or SLC1A4 | 14770309, 14770310
MAR05633 | alanine [cytosol] + Na+ [extracellular] + serine [extracellular] => alanine [extracellular] + Na+ [cytosol] + serine [cytosol] | several | - | SLC7A6 or SLC1A5 or SLC1A4 | 14770309, 14770310
MAR05605 | alanine [extracellular] + methionine [cytosol] + Na+ [extracellular] => alanine [cytosol] + methionine [extracellular] + Na+ [cytosol] | several | - | SLC7A6 or SLC7A5 | 14770309, 14770310
MAR05648 | alanine [cytosol] + methionine [extracellular] + Na+ [extracellular] => alanine [extracellular] + methionine [cytosol] + Na+ [cytosol] | several | - | SLC7A6 or SLC7A5 | 14770309, 14770310
MAR05606 | alanine [extracellular] + Na+ [extracellular] + tryptophan [cytosol] => alanine [cytosol] + Na+ [cytosol] + tryptophan [extracellular] | several | - | SLC7A6 or SLC7A5 | 14770309, 14770310
MAR05663 | alanine [cytosol] + Na+ [extracellular] + tryptophan [extracellular] => alanine [extracellular] + Na+ [cytosol] + tryptophan [cytosol] | several | - | SLC7A6 or SLC7A5 | 14770309, 14770310
MAR05607 | alanine [extracellular] + Na+ [extracellular] + phenylalanine [cytosol] => alanine [cytosol] + Na+ [cytosol] + phenylalanine [extracellular] | several | - | SLC7A6 or SLC7A5 | 14770309, 14770310
MAR05678 | alanine [cytosol] + Na+ [extracellular] + phenylalanine [extracellular] => alanine [extracellular] + Na+ [cytosol] + phenylalanine [cytosol] | several | - | SLC7A6 | 14770309, 14770310
MAR05608 | alanine [extracellular] + Na+ [extracellular] + tyrosine [cytosol] => alanine [cytosol] + Na+ [cytosol] + tyrosine [extracellular] | several | - | SLC7A6 or SLC7A5 | 14770309, 14770310
MAR05693 | alanine [cytosol] + Na+ [extracellular] + tyrosine [extracellular] => alanine [extracellular] + Na+ [cytosol] + tyrosine [cytosol] | several | - | SLC7A6 | 14770309, 14770310
MAR05609 | alanine [extracellular] + cysteine [cytosol] + Na+ [extracellular] => alanine [cytosol] + cysteine [extracellular] + Na+ [cytosol] | several | - | SLC7A6 or SLC1A5 or SLC1A4 | 14770309, 14770310
MAR05708 | alanine [cytosol] + cysteine [extracellular] + Na+ [extracellular] => alanine [extracellular] + cysteine [cytosol] + Na+ [cytosol] | several | - | SLC7A6 or SLC1A5 or SLC1A4 | 14770309, 14770310
MAR05610 | alanine [extracellular] + leucine [cytosol] + Na+ [extracellular] => alanine [cytosol] + leucine [extracellular] + Na+ [cytosol] | several | - | SLC7A6 or SLC7A5 | 14770309, 14770310
MAR05723 | alanine [cytosol] + leucine [extracellular] + Na+ [extracellular] => alanine [extracellular] + leucine [cytosol] + Na+ [cytosol] | several | - | SLC7A6 | 14770309, 14770310
MAR05611 | alanine [extracellular] + Na+ [extracellular] + proline [cytosol] => alanine [cytosol] + Na+ [cytosol] + proline [extracellular] | several | - | SLC7A6 or SLC7A5 | 14770309, 14770310
MAR05738 | alanine [cytosol] + Na+ [extracellular] + proline [extracellular] => alanine [extracellular] + Na+ [cytosol] + proline [cytosol] | several | - | SLC7A6 | 14770309, 14770310
MAR05612 | alanine [extracellular] + asparagine [cytosol] + Na+ [extracellular] => alanine [cytosol] + asparagine [extracellular] + Na+ [cytosol] | several | - | SLC7A6 or SLC1A5 | 14770309, 14770310
MAR05753 | alanine [cytosol] + asparagine [extracellular] + Na+ [extracellular] => alanine [extracellular] + asparagine [cytosol] + Na+ [cytosol] | several | - | SLC7A6 or SLC1A5 | 14770309, 14770310
MAR05613 | alanine [extracellular] + Na+ [extracellular] + valine [cytosol] => alanine [cytosol] + Na+ [cytosol] + valine [extracellular] | several | - | SLC7A6 or SLC7A5 | 14770309, 14770310
MAR05768 | alanine [cytosol] + Na+ [extracellular] + valine [extracellular] => alanine [extracellular] + Na+ [cytosol] + valine [cytosol] | several | - | SLC7A6 | 14770309, 14770310
MAR05614 | alanine [extracellular] + Na+ [extracellular] + threonine [cytosol] => alanine [cytosol] + Na+ [cytosol] + threonine [extracellular] | several | - | SLC7A6 or SLC1A5 or SLC1A4 | 14770309, 14770310
MAR05783 | alanine [cytosol] + Na+ [extracellular] + threonine [extracellular] => alanine [extracellular] + Na+ [cytosol] + threonine [cytosol] | several | - | SLC7A6 or SLC1A5 or SLC1A4 | 14770309, 14770310
MAR05615 | alanine [extracellular] + homoserine [cytosol] + Na+ [extracellular] => alanine [cytosol] + homoserine [extracellular] + Na+ [cytosol] | several | - | SLC7A6 or SLC7A5 | 14770309, 14770310
MAR05798 | alanine [cytosol] + homoserine [extracellular] + Na+ [extracellular] => alanine [extracellular] + homoserine [cytosol] + Na+ [cytosol] | several | - | SLC7A6 | 14770309, 14770310
MAR05616 | alanine [extracellular] + isoleucine [cytosol] + Na+ [extracellular] => alanine [cytosol] + isoleucine [extracellular] + Na+ [cytosol] | several | - | SLC7A6 or SLC7A5 | 14770309, 14770310
MAR05813 | alanine [cytosol] + isoleucine [extracellular] + Na+ [extracellular] => alanine [extracellular] + isoleucine [cytosol] + Na+ [cytosol] | several | - | SLC7A6 | 14770309, 14770310
MAR05832 | alanine [extracellular] + lysine [cytosol] + Na+ [extracellular] => alanine [cytosol] + lysine [extracellular] + Na+ [cytosol] | several | - | SLC7A6 | 14770309, 14770310
MAR05908 | alanine [cytosol] + lysine [extracellular] => alanine [extracellular] + lysine [cytosol] | several | - | SLC7A9 and SLC7A6 and SLC3A1 | 14770309, 14770310
MAR05833 | alanine [extracellular] + arginine [cytosol] + Na+ [extracellular] => alanine [cytosol] + arginine [extracellular] + Na+ [cytosol] | several | - | SLC7A6 | 14770309, 14770310
MAR05924 | alanine [cytosol] + arginine [extracellular] => alanine [extracellular] + arginine [cytosol] | several | - | SLC7A9 and SLC7A6 and SLC3A1 | 14770309, 14770310
MAR05834 | alanine [extracellular] + Na+ [extracellular] + ornithine [cytosol] => alanine [cytosol] + Na+ [cytosol] + ornithine [extracellular] | several | - | SLC7A6 | 14770309, 14770310
MAR05940 | alanine [cytosol] + ornithine [extracellular] => alanine [extracellular] + ornithine [cytosol] | several | - | SLC7A9 and SLC7A6 and SLC3A1 | 14770309, 14770310
MAR05835 | alanine [extracellular] + histidine [cytosol] + Na+ [extracellular] => alanine [cytosol] + histidine [extracellular] + Na+ [cytosol] | several | - | SLC7A6 | 14770309, 14770310
MAR05956 | alanine [cytosol] + histidine [extracellular] => alanine [extracellular] + histidine [cytosol] | several | - | SLC7A9 and SLC7A6 and SLC3A1 | 14770309, 14770310
MAR05836 | alanine [extracellular] + citrulline [cytosol] + Na+ [extracellular] => alanine [cytosol] + citrulline [extracellular] + Na+ [cytosol] | several | - | SLC7A6 | 14770309, 14770310
MAR05972 | alanine [cytosol] + citrulline [extracellular] => alanine [extracellular] + citrulline [cytosol] | several | - | SLC7A9 and SLC7A6 and SLC3A1 | 14770309, 14770310
MAR06372 | alanine [extracellular] + H+ [extracellular] => alanine [cytosol] + H+ [cytosol] | several | - | SLC36A1 or SLC36A4 or SLC36A3 or SLC36A2 | 12748860 Closed in the default model.
MAR05113 | alanine [cytosol] => alanine [mitochondria] | several | - | SFXN1 | 30442778
MAR04790 | alanine [cytosol] => alanine [peroxisome] | several | - | - | - Closed in the default model.
L-Alanine Reversible Transport via Proton Symport, Lysosomal | alanine [lysosome] + H+ [lysosome] <=> alanine [cytosol] + H+ [cytosol] | several | - | SLC36A1 | 11390972, 11959859
Transport of L-Cystine in Exchange of L-Alanine by B0, +At Transporter | alanine [cytosol] + cystine [extracellular] => alanine [extracellular] + cystine [cytosol] | several | - | SLC7A9 and SLC3A1 | 10958334, 19184091, 18195088, 11546643 Closed in the default model.
MAR09605 | alanine [extracellular] + H+ [cytosol] + Na+ [extracellular] => alanine [cytosol] + H+ [extracellular] + Na+ [cytosol] | several | - | SLC38A5 | - Closed in the default model.
Transport of Alanine by Y+Lat1 Or Y+Lat2 with Symporter of H | alanine [extracellular] + arginine [cytosol] + H+ [extracellular] => alanine [cytosol] + arginine [extracellular] + H+ [cytosol] | several | - | (SLC7A6 and SLC3A2) or (SLC7A7 and SLC3A2) | 11546643, 18195088
MAR05068 | arginine [extracellular] => arginine [cytosol] | several | - | SLC7A2 or SLC38A4 or SLC7A1 or SLC7A3 | 17466261, 7718542, 10049700, 10072483, 10391915, 10574970, 11004451, 11311135, 11389679, 11557028, 11564694, 11742812, 11827462, 12117417, 12824232, 14574404, 14770310, 7690540, 9751058, 9759917, 12883891, 16288981, 1904693, 4424190, 6432599, 9868191, 15465786, 16082501 Closed in the default model.
MAR05578 | arginine [cytosol] + lysine [extracellular] <=> arginine [extracellular] + lysine [cytosol] | several | - | SLC7A6 or SLC7A5 or SLC3A2 | 14770309, 14770310
MAR05582 | arginine [cytosol] + ornithine [extracellular] <=> arginine [extracellular] + ornithine [cytosol] | several | - | SLC7A6 or SLC7A5 | 14770309, 14770310
MAR05583 | arginine [cytosol] + histidine [extracellular] <=> arginine [extracellular] + histidine [cytosol] | several | - | SLC7A6 or SLC7A5 | 14770309, 14770310
MAR05584 | arginine [cytosol] + citrulline [extracellular] <=> arginine [extracellular] + citrulline [cytosol] | several | - | SLC7A6 or SLC7A5 | 14770309, 14770310
MAR05923 | arginine [extracellular] + glycine [cytosol] => arginine [cytosol] + glycine [extracellular] | several | - | SLC7A9 and SLC7A6 and SLC3A1 | 14770309, 14770310
MAR05828 | arginine [cytosol] + glycine [extracellular] + Na+ [extracellular] => arginine [extracellular] + glycine [cytosol] + Na+ [cytosol] | several | - | SLC7A6 | 14770309, 14770310
MAR05925 | arginine [extracellular] + glutamine [cytosol] => arginine [cytosol] + glutamine [extracellular] | several | - | SLC7A9 and SLC7A6 and SLC3A1 | 14770309, 14770310
MAR05838 | arginine [cytosol] + glutamine [extracellular] + Na+ [extracellular] => arginine [extracellular] + glutamine [cytosol] + Na+ [cytosol] | several | - | SLC7A6 | 14770309, 14770310
MAR05926 | arginine [extracellular] + serine [cytosol] => arginine [cytosol] + serine [extracellular] | several | - | SLC7A9 and SLC7A6 and SLC3A1 | 14770309, 14770310
MAR05843 | arginine [cytosol] + Na+ [extracellular] + serine [extracellular] => arginine [extracellular] + Na+ [cytosol] + serine [cytosol] | several | - | SLC7A6 | 14770309, 14770310
MAR05927 | arginine [extracellular] + methionine [cytosol] => arginine [cytosol] + methionine [extracellular] | several | - | SLC7A9 and SLC7A6 and SLC3A1 | 14770309, 14770310
MAR05848 | arginine [cytosol] + methionine [extracellular] + Na+ [extracellular] => arginine [extracellular] + methionine [cytosol] + Na+ [cytosol] | several | - | SLC7A6 | 14770309, 14770310
MAR05928 | arginine [extracellular] + tryptophan [cytosol] => arginine [cytosol] + tryptophan [extracellular] | several | - | SLC7A9 and SLC7A6 and SLC3A1 | 14770309, 14770310
MAR05853 | arginine [cytosol] + Na+ [extracellular] + tryptophan [extracellular] => arginine [extracellular] + Na+ [cytosol] + tryptophan [cytosol] | several | - | SLC7A6 | 14770309, 14770310
MAR05929 | arginine [extracellular] + phenylalanine [cytosol] => arginine [cytosol] + phenylalanine [extracellular] | several | - | SLC7A9 and SLC7A6 and SLC3A1 | 14770309, 14770310
MAR05858 | arginine [cytosol] + Na+ [extracellular] + phenylalanine [extracellular] => arginine [extracellular] + Na+ [cytosol] + phenylalanine [cytosol] | several | - | SLC7A6 | 14770309, 14770310
MAR05930 | arginine [extracellular] + tyrosine [cytosol] => arginine [cytosol] + tyrosine [extracellular] | several | - | SLC7A9 and SLC7A6 and SLC3A1 | 14770309, 14770310
MAR05863 | arginine [cytosol] + Na+ [extracellular] + tyrosine [extracellular] => arginine [extracellular] + Na+ [cytosol] + tyrosine [cytosol] | several | - | SLC7A6 | 14770309, 14770310
MAR05931 | arginine [extracellular] + cysteine [cytosol] => arginine [cytosol] + cysteine [extracellular] | several | - | SLC7A9 and SLC7A6 and SLC3A1 | 14770309, 14770310
MAR05868 | arginine [cytosol] + cysteine [extracellular] + Na+ [extracellular] => arginine [extracellular] + cysteine [cytosol] + Na+ [cytosol] | several | - | SLC7A6 | 14770309, 14770310
MAR05932 | arginine [extracellular] + leucine [cytosol] => arginine [cytosol] + leucine [extracellular] | several | - | SLC7A9 and SLC7A6 and SLC3A1 | 14770309, 14770310
MAR05873 | arginine [cytosol] + leucine [extracellular] + Na+ [extracellular] => arginine [extracellular] + leucine [cytosol] + Na+ [cytosol] | several | - | SLC7A6 or SLC7A7 or SLC3A2 | 14770309, 14770310 Closed in the default model.
MAR05933 | arginine [extracellular] + proline [cytosol] => arginine [cytosol] + proline [extracellular] | several | - | SLC7A9 and SLC7A6 and SLC3A1 | 14770309, 14770310
MAR05878 | arginine [cytosol] + Na+ [extracellular] + proline [extracellular] => arginine [extracellular] + Na+ [cytosol] + proline [cytosol] | several | - | SLC7A6 | 14770309, 14770310
MAR05934 | arginine [extracellular] + asparagine [cytosol] => arginine [cytosol] + asparagine [extracellular] | several | - | SLC7A9 and SLC7A6 and SLC3A1 | 14770309, 14770310
MAR05883 | arginine [cytosol] + asparagine [extracellular] + Na+ [extracellular] => arginine [extracellular] + asparagine [cytosol] + Na+ [cytosol] | several | - | SLC7A6 | 14770309, 14770310
MAR05935 | arginine [extracellular] + valine [cytosol] => arginine [cytosol] + valine [extracellular] | several | - | SLC7A9 and SLC7A6 and SLC3A1 | 14770309, 14770310
MAR05888 | arginine [cytosol] + Na+ [extracellular] + valine [extracellular] => arginine [extracellular] + Na+ [cytosol] + valine [cytosol] | several | - | SLC7A6 | 14770309, 14770310
MAR05936 | arginine [extracellular] + threonine [cytosol] => arginine [cytosol] + threonine [extracellular] | several | - | SLC7A9 and SLC7A6 and SLC3A1 | 14770309, 14770310
MAR05893 | arginine [cytosol] + Na+ [extracellular] + threonine [extracellular] => arginine [extracellular] + Na+ [cytosol] + threonine [cytosol] | several | - | SLC7A6 | 14770309, 14770310
MAR05937 | arginine [extracellular] + homoserine [cytosol] => arginine [cytosol] + homoserine [extracellular] | several | - | SLC7A9 and SLC7A6 and SLC3A1 | 14770309, 14770310
MAR05898 | arginine [cytosol] + homoserine [extracellular] + Na+ [extracellular] => arginine [extracellular] + homoserine [cytosol] + Na+ [cytosol] | several | - | SLC7A6 | 14770309, 14770310
MAR05938 | arginine [extracellular] + isoleucine [cytosol] => arginine [cytosol] + isoleucine [extracellular] | several | - | SLC7A9 and SLC7A6 and SLC3A1 | 14770309, 14770310
MAR05903 | arginine [cytosol] + isoleucine [extracellular] + Na+ [extracellular] => arginine [extracellular] + isoleucine [cytosol] + Na+ [cytosol] | several | - | SLC7A6 | 14770309, 14770310
MAR08629 | arginine [extracellular] + Na+ [extracellular] => arginine [cytosol] + Na+ [cytosol] | several | - | SLC6A14 | - Closed in the default model.
MAR06299 | arginine [cytosol] + lysine [mitochondria] + H+ [inner mitochondria] => arginine [mitochondria] + H+ [mitochondria] + lysine [cytosol] | several | - | SLC25A2 | 14598172 Closed in the default model.
MAR06300 | arginine [mitochondria] + lysine [cytosol] + H+ [inner mitochondria] => arginine [cytosol] + H+ [mitochondria] + lysine [mitochondria] | several | - | SLC25A2 | 14598172 Closed in the default model.
MAR06308 | arginine [cytosol] + ornithine [mitochondria] + H+ [inner mitochondria] => arginine [mitochondria] + H+ [mitochondria] + ornithine [cytosol] | several | - | SLC25A15 or SLC25A2 | 14598172
MAR06307 | arginine [mitochondria] + ornithine [cytosol] + H+ [inner mitochondria] => arginine [cytosol] + H+ [mitochondria] + ornithine [mitochondria] | several | - | SLC25A15 or SLC25A2 | 14598172 Closed in the default model.
MAR06310 | arginine [cytosol] + histidine [mitochondria] + H+ [inner mitochondria] => arginine [mitochondria] + H+ [mitochondria] + histidine [cytosol] | several | - | SLC25A2 | 14598172 Closed in the default model.
MAR06309 | arginine [mitochondria] + H+ [cytosol] + histidine [cytosol] => arginine [cytosol] + H+ [mitochondria] + histidine [mitochondria] | several | - | SLC25A2 | 14598172 Closed in the default model.
MAR06312 | arginine [cytosol] + citrulline [mitochondria] + H+ [inner mitochondria] => arginine [mitochondria] + citrulline [cytosol] + H+ [mitochondria] | several | - | SLC25A2 | 14598172 Closed in the default model.
MAR06311 | arginine [mitochondria] + citrulline [cytosol] + H+ [cytosol] => arginine [cytosol] + citrulline [mitochondria] + H+ [mitochondria] | several | - | SLC25A2 | 14598172 Closed in the default model.
MAR06323 | arginine [cytosol] + H+ [inner mitochondria] => arginine [mitochondria] + H+ [mitochondria] | several | - | SLC25A15 or SLC25A2 | 14598172, 18406340 Closed in the default model.
MAR06324 | arginine [mitochondria] + H+ [cytosol] => arginine [cytosol] + H+ [mitochondria] | several | - | SLC25A15 or SLC25A2 | 14598172, 8132483 Closed in the default model.
Arginine Mitochondrial Transport via Ornithine Carrier | arginine [cytosol] + H+ [mitochondria] => arginine [mitochondria] + H+ [cytosol] | several | 4.3.2.1 | SLC25A15 or SLC25A2 | 14598172 Closed in the default model.
Transport of Glutamine by Y+Lat1 Or Y+Lat2 with Symporter of H | arginine [cytosol] + glutamine [extracellular] + H+ [extracellular] => arginine [extracellular] + glutamine [cytosol] + H+ [cytosol] | several | - | (SLC7A6 and SLC3A2) or (SLC7A7 and SLC3A2) | 11546643, 18195088
MAR09592 | arginine [extracellular] + chloride [extracellular] + 2 Na+ [extracellular] => arginine [cytosol] + chloride [cytosol] + 2 Na+ [cytosol] | several | - | SLC6A9 or SLC6A14 | - Closed in the default model.
Transport of L-Histidine by Y+Lat1 Or Y+Lat2 Transporters | arginine [cytosol] + histidine [extracellular] + Na+ [extracellular] => arginine [extracellular] + histidine [cytosol] + Na+ [cytosol] | several | - | (SLC7A6 and SLC3A2) or (SLC7A7 and SLC3A2) | 11546643, 18195088
Arginine Transport by B0At3 | arginine [extracellular] + chloride [extracellular] + Na+ [extracellular] => arginine [cytosol] + chloride [cytosol] + Na+ [cytosol] | several | - | CLTRN and SLC6A18 | - Closed in the default model.
Transport of Histidine by Y+Lat1 Or Y+Lat2 with Symporter of H | arginine [cytosol] + H+ [extracellular] + histidine [extracellular] => arginine [extracellular] + H+ [cytosol] + histidine [cytosol] | several | - | (SLC7A6 and SLC3A2) or (SLC7A7 and SLC3A2) | 11546643, 18195088
Putrescine Export via Putrescine/Arginine Exchanger | arginine [extracellular] + putrescine [cytosol] => arginine [cytosol] + putrescine [extracellular] | several | 3.6.3.44 | SLC7A7 and SLC3A2 | -
Transport of Leucine by Y+Lat1 Or Y+Lat2 with Symporter of H | arginine [cytosol] + H+ [extracellular] + leucine [extracellular] => arginine [extracellular] + H+ [cytosol] + leucine [cytosol] | several | - | (SLC7A6 and SLC3A2) or (SLC7A7 and SLC3A2) | 11546643, 18195088
Transport by Y+Lat-2 into Extracellular Space | arginine [extracellular] + N1-acetylspermidine [cytosol] => arginine [cytosol] + N1-acetylspermidine [extracellular] | several | - | SLC7A6 and SLC3A2 | 18660501
Transport of Methionine by Y+Lat1 Or Y+Lat2 with Symporter of H | arginine [cytosol] + H+ [extracellular] + methionine [extracellular] => arginine [extracellular] + H+ [cytosol] + methionine [cytosol] | several | - | (SLC7A6 and SLC3A2) or (SLC7A7 and SLC3A2) | 11546643, 18195088
MAR05073 | methionine [cytosol] => methionine [extracellular] | several | - | (SLC7A8 and SLC3A2) or SLC7A2 or SLC7A5 or SLC36A1 or SLC7A1 or SLC43A1 or SLC7A7 or SLC7A3 or SLC43A2 | 12930836, 16288981, 911815, 10049700, 10574970, 11389679, 11557028, 11564694, 12824232, 14574404 Closed in the default model.
MAR05324 | methionine [extracellular] + Na+ [extracellular] => methionine [cytosol] + Na+ [cytosol] | several | - | SLC6A15 or SLC38A1 or SLC38A2 or SLC38A4 or SLC6A19 or SLC22A5 or SLC6A14 | 12845534 Closed in the default model.
MAR05461 | glycine [cytosol] + methionine [extracellular] <=> glycine [extracellular] + methionine [cytosol] | several | - | SLC7A5 | 14770309, 14770310
MAR05076 | glycine [extracellular] => glycine [cytosol] | several | - | (SLC7A8 and SLC3A2) or SLC7A2 or SLC7A5 or SLC36A1 or SLC7A10 or SLC7A1 or SLC43A1 or SLC7A7 or SLC6A18 or SLC7A3 or SLC43A2 | 12930836, 16288981, 911815, 10049700, 10574970, 11389679, 11557028, 11564694, 12824232, 14574404 Closed in the default model.

Subsystem: Transport reactions